Aliivibrio_salmonicida_A_A32_bc76_testmultiplegenomes (TheMEMOLab/SalmonMicrobialGenomeAtlas_SMGA): Transport (part 1 of 2)
Organism: Aliivibrio salmonicida
143 reactions and 206 genes.
The model file names no subsystems; reactions are grouped by the subsystem or pathway that their identifiers have in BiGG, VMH, KEGG or MetaCyc, so a group may be only a fragment of its pathway.

reaction | equation | compartment | EC | gene rule | PMID
R_rxn02005: trehalose transport via PEP Pyr PTS | Trehalose [extracellular space] + Phosphoenolpyruvate [cytosol] <=> Pyruvate [cytosol] + Alpha,alpha'-Trehalose 6-phosphate [cytosol] | several | - | Aliivibrio_salmonicida_A_A32_bc76__testmultiplegenomes.RAST.CDS.3297 or Aliivibrio_salmonicida_A_A32_bc76__testmultiplegenomes.RAST.CDS.3297 or Aliivibrio_salmonicida_A_A32_bc76__testmultiplegenomes.RAST.CDS.2179 | -
R_rxn05485: N Acetyl D glucosamine transport via PEP Pyr PTS | N-Acetyl-D-glucosamine [extracellular space] + Phosphoenolpyruvate [cytosol] <=> Pyruvate [cytosol] + N-Acetyl-D-glucosamine 6-phosphate [cytosol] | several | - | Aliivibrio_salmonicida_A_A32_bc76__testmultiplegenomes.RAST.CDS.2179 | -
R_rxn05501: arbutin transport via PEP Pyr PTS | Arbutin [extracellular space] + Phosphoenolpyruvate [cytosol] <=> Pyruvate [cytosol] + Arbutin 6-phosphate [cytosol] | several | - | Aliivibrio_salmonicida_A_A32_bc76__testmultiplegenomes.RAST.CDS.2179 | -
R_rxn05518: cellobiose transport via PEP Pyr PTS | Cellobiose [extracellular space] + Phosphoenolpyruvate [cytosol] <=> Pyruvate [cytosol] + 6-Phospho-beta-D-glucosyl-(1,4)-D-glucose [cytosol] | several | - | Aliivibrio_salmonicida_A_A32_bc76__testmultiplegenomes.RAST.CDS.591 or Aliivibrio_salmonicida_A_A32_bc76__testmultiplegenomes.RAST.CDS.590 or (Aliivibrio_salmonicida_A_A32_bc76__testmultiplegenomes.RAST.CDS.594 or Aliivibrio_salmonicida_A_A32_bc76__testmultiplegenomes.RAST.CDS.595) | -
R_rxn05560: D fructose transport via PEP Pyr PTS | D-Fructose [extracellular space] + Phosphoenolpyruvate [cytosol] <=> Pyruvate [cytosol] + D-Fructose 1-phosphate [cytosol] | several | - | (Aliivibrio_salmonicida_A_A32_bc76__testmultiplegenomes.RAST.CDS.4153 or Aliivibrio_salmonicida_A_A32_bc76__testmultiplegenomes.RAST.CDS.3055) or Aliivibrio_salmonicida_A_A32_bc76__testmultiplegenomes.RAST.CDS.2179 or Aliivibrio_salmonicida_A_A32_bc76__testmultiplegenomes.RAST.CDS.4153 or (Aliivibrio_salmonicida_A_A32_bc76__testmultiplegenomes.RAST.CDS.3055 or Aliivibrio_salmonicida_A_A32_bc76__testmultiplegenomes.RAST.CDS.2980 or Aliivibrio_salmonicida_A_A32_bc76__testmultiplegenomes.RAST.CDS.4155 or Aliivibrio_salmonicida_A_A32_bc76__testmultiplegenomes.RAST.CDS.2979) or (Aliivibrio_salmonicida_A_A32_bc76__testmultiplegenomes.RAST.CDS.2979 or Aliivibrio_salmonicida_A_A32_bc76__testmultiplegenomes.RAST.CDS.4155 or Aliivibrio_salmonicida_A_A32_bc76__testmultiplegenomes.RAST.CDS.3055 or Aliivibrio_salmonicida_A_A32_bc76__testmultiplegenomes.RAST.CDS.2980) | -
R_rxn05567: Galactitol transport via PEP Pyr PTS | Galactitol [extracellular space] + Phosphoenolpyruvate [cytosol] <=> Pyruvate [cytosol] + Galactitol 1-phosphate [cytosol] | several | - | Aliivibrio_salmonicida_A_A32_bc76__testmultiplegenomes.RAST.CDS.2179 | -
R_rxn05569: D glucosamine transport via PEP Pyr PTS | D-Glucosamine [extracellular space] + Phosphoenolpyruvate [cytosol] <=> Pyruvate [cytosol] + D-Glucosamine 6-phosphate [cytosol] | several | - | Aliivibrio_salmonicida_A_A32_bc76__testmultiplegenomes.RAST.CDS.2179 | -
R_rxn05607: maltose transport via PEP Pyr PTS | Maltose [extracellular space] + Phosphoenolpyruvate [cytosol] <=> Pyruvate [cytosol] + Maltose 6'-phosphate [cytosol] | several | - | Aliivibrio_salmonicida_A_A32_bc76__testmultiplegenomes.RAST.CDS.2992 or Aliivibrio_salmonicida_A_A32_bc76__testmultiplegenomes.RAST.CDS.2179 or Aliivibrio_salmonicida_A_A32_bc76__testmultiplegenomes.RAST.CDS.1494 or Aliivibrio_salmonicida_A_A32_bc76__testmultiplegenomes.RAST.CDS.1494 | -
R_rxn05610: D mannose transport via PEP Pyr PTS | D-Mannose [extracellular space] + Phosphoenolpyruvate [cytosol] <=> Pyruvate [cytosol] + D-Mannose 6-phosphate [cytosol] | several | - | Aliivibrio_salmonicida_A_A32_bc76__testmultiplegenomes.RAST.CDS.2179 or Aliivibrio_salmonicida_A_A32_bc76__testmultiplegenomes.RAST.CDS.3059 or Aliivibrio_salmonicida_A_A32_bc76__testmultiplegenomes.RAST.CDS.3059 or Aliivibrio_salmonicida_A_A32_bc76__testmultiplegenomes.RAST.CDS.3059 | -
R_rxn08879: Mannose 6 phosphate transport via phosphate antiport periplasm | 2 Phosphate [cytosol] + D-Mannose 6-phosphate [extracellular space] <=> 2 Phosphate [extracellular space] + D-Mannose 6-phosphate [cytosol] | several | - | Aliivibrio_salmonicida_A_A32_bc76__testmultiplegenomes.RAST.CDS.3919 | -
R_rxn05617: mannitol transport via PEP Pyr PTS | D-Mannitol [extracellular space] + Phosphoenolpyruvate [cytosol] <=> Pyruvate [cytosol] + D-Mannitol 1-phosphate [cytosol] | several | - | Aliivibrio_salmonicida_A_A32_bc76__testmultiplegenomes.RAST.CDS.2179 or Aliivibrio_salmonicida_A_A32_bc76__testmultiplegenomes.RAST.CDS.3900 or (Aliivibrio_salmonicida_A_A32_bc76__testmultiplegenomes.RAST.CDS.2625 or Aliivibrio_salmonicida_A_A32_bc76__testmultiplegenomes.RAST.CDS.3899) or (Aliivibrio_salmonicida_A_A32_bc76__testmultiplegenomes.RAST.CDS.3899 or Aliivibrio_salmonicida_A_A32_bc76__testmultiplegenomes.RAST.CDS.2625) or Aliivibrio_salmonicida_A_A32_bc76__testmultiplegenomes.RAST.CDS.2625 | -
R_rxn05647: salicin transport via PEP Pyr PTS | Salicin [extracellular space] + Phosphoenolpyruvate [cytosol] <=> Pyruvate [cytosol] + salc6p [cytosol] | several | - | Aliivibrio_salmonicida_A_A32_bc76__testmultiplegenomes.RAST.CDS.2179 | -
R_rxn05655: sucrose transport via PEP Pyr PTS | Sucrose [extracellular space] + Phosphoenolpyruvate [cytosol] <=> Pyruvate [cytosol] + Sucrose 6-phosphate [cytosol] | several | - | Aliivibrio_salmonicida_A_A32_bc76__testmultiplegenomes.RAST.CDS.2179 | -
R_rxn08048: N acetylmuramate transport via PEP Pyr PTS periplasm | N-Acetylmuramate [extracellular space] + Phosphoenolpyruvate [cytosol] <=> Pyruvate [cytosol] + N-acetylmuramate 6-phosphate [cytosol] | several | - | Aliivibrio_salmonicida_A_A32_bc76__testmultiplegenomes.RAST.CDS.1644 or Aliivibrio_salmonicida_A_A32_bc76__testmultiplegenomes.RAST.CDS.1644 | -
R_rxn08882: RXN0 2522cp | 2(alpha-D-Mannosyl)-D-glycerate [extracellular space] + Phosphoenolpyruvate [cytosol] <=> Pyruvate [cytosol] + 2(alpha-D-Mannosyl-6-phosphate)-D-glycerate [cytosol] | several | - | Aliivibrio_salmonicida_A_A32_bc76__testmultiplegenomes.RAST.CDS.3914 or Aliivibrio_salmonicida_A_A32_bc76__testmultiplegenomes.RAST.CDS.3914 or Aliivibrio_salmonicida_A_A32_bc76__testmultiplegenomes.RAST.CDS.3914 | -
R_rxn09242: D sorbitol transport via PEP Pyr PTS periplasm | D-Sorbitol [extracellular space] + Phosphoenolpyruvate [cytosol] <=> Pyruvate [cytosol] + D-Sorbitol 6-phosphate [cytosol] | several | - | Aliivibrio_salmonicida_A_A32_bc76__testmultiplegenomes.RAST.CDS.2179 | -
R_rxn05145: phosphate transporting ATPase | ATP [cytosol] + H2O [cytosol] + Phosphate [extracellular space] => H+ [cytosol] + ADP [cytosol] + 2 Phosphate [cytosol] | several | 3.6.3.27, 3.A.1.7.-, 7.3.2.1 | (Aliivibrio_salmonicida_A_A32_bc76__testmultiplegenomes.RAST.CDS.966 or Aliivibrio_salmonicida_A_A32_bc76__testmultiplegenomes.RAST.CDS.965 or Aliivibrio_salmonicida_A_A32_bc76__testmultiplegenomes.RAST.CDS.2278) or (Aliivibrio_salmonicida_A_A32_bc76__testmultiplegenomes.RAST.CDS.2277 or Aliivibrio_salmonicida_A_A32_bc76__testmultiplegenomes.RAST.CDS.964) or (Aliivibrio_salmonicida_A_A32_bc76__testmultiplegenomes.RAST.CDS.962 or Aliivibrio_salmonicida_A_A32_bc76__testmultiplegenomes.RAST.CDS.2275) or (Aliivibrio_salmonicida_A_A32_bc76__testmultiplegenomes.RAST.CDS.2276 or Aliivibrio_salmonicida_A_A32_bc76__testmultiplegenomes.RAST.CDS.963) | -
R_rxn05148: Heme transport via ABC system | ATP [cytosol] + H2O [cytosol] + Protoheme [extracellular space] => H+ [cytosol] + ADP [cytosol] + Phosphate [cytosol] + Protoheme [cytosol] | several | - | Aliivibrio_salmonicida_A_A32_bc76__testmultiplegenomes.RAST.CDS.2102 or Aliivibrio_salmonicida_A_A32_bc76__testmultiplegenomes.RAST.CDS.2101 or Aliivibrio_salmonicida_A_A32_bc76__testmultiplegenomes.RAST.CDS.2103 or Aliivibrio_salmonicida_A_A32_bc76__testmultiplegenomes.RAST.CDS.2100 | -
R_rxn05150: zinc transport via ABC system | ATP [cytosol] + H2O [cytosol] + Zinc [extracellular space] => H+ [cytosol] + ADP [cytosol] + Phosphate [cytosol] + Zinc [cytosol] | several | 3.A.1.15.-, 7.2.2.s | (Aliivibrio_salmonicida_A_A32_bc76__testmultiplegenomes.RAST.CDS.1012 or Aliivibrio_salmonicida_A_A32_bc76__testmultiplegenomes.RAST.CDS.835) or (Aliivibrio_salmonicida_A_A32_bc76__testmultiplegenomes.RAST.CDS.832 or Aliivibrio_salmonicida_A_A32_bc76__testmultiplegenomes.RAST.CDS.1013) or (Aliivibrio_salmonicida_A_A32_bc76__testmultiplegenomes.RAST.CDS.1014 or Aliivibrio_salmonicida_A_A32_bc76__testmultiplegenomes.RAST.CDS.833 or Aliivibrio_salmonicida_A_A32_bc76__testmultiplegenomes.RAST.CDS.834) | -
R_rxn05153: sulfate transporting ATPase | ATP [cytosol] + H2O [cytosol] + Sulfate [extracellular space] => H+ [cytosol] + ADP [cytosol] + Phosphate [cytosol] + Sulfate [cytosol] | several | 3.6.3.25 | Aliivibrio_salmonicida_A_A32_bc76__testmultiplegenomes.RAST.CDS.2176 | -
R_rxn05651: sulfate transport in via proton symport | H+ [extracellular space] + Sulfate [extracellular space] <=> H+ [cytosol] + Sulfate [cytosol] | several | 2.A.53.-.- | Aliivibrio_salmonicida_A_A32_bc76__testmultiplegenomes.RAST.CDS.2008 or Aliivibrio_salmonicida_A_A32_bc76__testmultiplegenomes.RAST.CDS.4075 | -
R_rxn05154: ATP phosphohydrolase polar amino acid importing | ATP [cytosol] + H2O [cytosol] + L-Arginine [extracellular space] => H+ [cytosol] + ADP [cytosol] + Phosphate [cytosol] + L-Arginine [cytosol] | several | 3.6.3.21, 3.A.1.3.- | Aliivibrio_salmonicida_A_A32_bc76__testmultiplegenomes.RAST.CDS.993 or Aliivibrio_salmonicida_A_A32_bc76__testmultiplegenomes.RAST.CDS.996 | -
R_rxn05303: TRANS RXNBWI 115637cemaizeexpARG | L-Arginine [extracellular space] + H+ [extracellular space] <=> H+ [cytosol] + L-Arginine [cytosol] | several | - | unknown gene | -
R_rxn05160: monosaccharide transporting ATPase | ATP [cytosol] + H2O [cytosol] + D-Ribose [extracellular space] => H+ [cytosol] + ADP [cytosol] + Phosphate [cytosol] + D-Ribose [cytosol] | several | 3.6.3.17 | Aliivibrio_salmonicida_A_A32_bc76__testmultiplegenomes.RAST.CDS.1233 or Aliivibrio_salmonicida_A_A32_bc76__testmultiplegenomes.RAST.CDS.1232 or Aliivibrio_salmonicida_A_A32_bc76__testmultiplegenomes.RAST.CDS.1235 or Aliivibrio_salmonicida_A_A32_bc76__testmultiplegenomes.RAST.CDS.1234 | -
R_rxn05163: putrescine transport via ABC system | ATP [cytosol] + H2O [cytosol] + Putrescine [extracellular space] => H+ [cytosol] + ADP [cytosol] + Phosphate [cytosol] + Putrescine [cytosol] | several | 3.6.3.31 | Aliivibrio_salmonicida_A_A32_bc76__testmultiplegenomes.RAST.CDS.1421 or (Aliivibrio_salmonicida_A_A32_bc76__testmultiplegenomes.RAST.CDS.1420 or Aliivibrio_salmonicida_A_A32_bc76__testmultiplegenomes.RAST.CDS.1419) or (Aliivibrio_salmonicida_A_A32_bc76__testmultiplegenomes.RAST.CDS.4023 or Aliivibrio_salmonicida_A_A32_bc76__testmultiplegenomes.RAST.CDS.1423) or Aliivibrio_salmonicida_A_A32_bc76__testmultiplegenomes.RAST.CDS.1422 | -
R_rxn09214: putrescineornithine antiporter periplasm | Putrescine [extracellular space] + Ornithine [cytosol] <=> Ornithine [extracellular space] + Putrescine [cytosol] | several | - | Aliivibrio_salmonicida_A_A32_bc76__testmultiplegenomes.RAST.CDS.3705 | -
R_rxn05156: ornithine transport via ABC system | ATP [cytosol] + H2O [cytosol] + Ornithine [extracellular space] => H+ [cytosol] + ADP [cytosol] + Phosphate [cytosol] + Ornithine [cytosol] | several | 3.6.3.21 | (Aliivibrio_salmonicida_A_A32_bc76__testmultiplegenomes.RAST.CDS.995 or Aliivibrio_salmonicida_A_A32_bc76__testmultiplegenomes.RAST.CDS.994) or Aliivibrio_salmonicida_A_A32_bc76__testmultiplegenomes.RAST.CDS.993 or Aliivibrio_salmonicida_A_A32_bc76__testmultiplegenomes.RAST.CDS.996 or Aliivibrio_salmonicida_A_A32_bc76__testmultiplegenomes.RAST.CDS.997 | -
R_rxn05164: ATP phosphohydrolase polar amino acid importing | ATP [cytosol] + H2O [cytosol] + L-Histidine [extracellular space] => H+ [cytosol] + ADP [cytosol] + Phosphate [cytosol] + L-Histidine [cytosol] | several | 3.6.3.21 | (Aliivibrio_salmonicida_A_A32_bc76__testmultiplegenomes.RAST.CDS.995 or Aliivibrio_salmonicida_A_A32_bc76__testmultiplegenomes.RAST.CDS.994) or Aliivibrio_salmonicida_A_A32_bc76__testmultiplegenomes.RAST.CDS.997 | -
R_rxn05299: TRANS RXNBWI 115637cemaizeexpHIS | H+ [extracellular space] + L-Histidine [extracellular space] <=> H+ [cytosol] + L-Histidine [cytosol] | several | - | unknown gene | -
R_rxn05170: TRANS RXNAVI 26732cebrachyexpCPD 3609 | ATP [cytosol] + H2O [cytosol] + Maltose [extracellular space] => H+ [cytosol] + ADP [cytosol] + Phosphate [cytosol] + Maltose [cytosol] | several | 3.6.3.18, 3.6.3.19, 3.A.1.1.- | (Aliivibrio_salmonicida_A_A32_bc76__testmultiplegenomes.RAST.CDS.3002 or Aliivibrio_salmonicida_A_A32_bc76__testmultiplegenomes.RAST.CDS.3673 or Aliivibrio_salmonicida_A_A32_bc76__testmultiplegenomes.RAST.CDS.3019) or Aliivibrio_salmonicida_A_A32_bc76__testmultiplegenomes.RAST.CDS.4024 or Aliivibrio_salmonicida_A_A32_bc76__testmultiplegenomes.RAST.CDS.2992 or (Aliivibrio_salmonicida_A_A32_bc76__testmultiplegenomes.RAST.CDS.3020 or Aliivibrio_salmonicida_A_A32_bc76__testmultiplegenomes.RAST.CDS.3001) or Aliivibrio_salmonicida_A_A32_bc76__testmultiplegenomes.RAST.CDS.4025 or (Aliivibrio_salmonicida_A_A32_bc76__testmultiplegenomes.RAST.CDS.3018 or Aliivibrio_salmonicida_A_A32_bc76__testmultiplegenomes.RAST.CDS.2999) or (Aliivibrio_salmonicida_A_A32_bc76__testmultiplegenomes.RAST.CDS.3000 or Aliivibrio_salmonicida_A_A32_bc76__testmultiplegenomes.RAST.CDS.3021) | -
R_rxn05174: nickel transport via ABC system | ATP [cytosol] + H2O [cytosol] + Nickel [extracellular space] => H+ [cytosol] + ADP [cytosol] + Phosphate [cytosol] + Nickel [cytosol] | several | 3.6.3.24, 7.2.2.i | (Aliivibrio_salmonicida_A_A32_bc76__testmultiplegenomes.RAST.CDS.697 or Aliivibrio_salmonicida_A_A32_bc76__testmultiplegenomes.RAST.CDS.698) or Aliivibrio_salmonicida_A_A32_bc76__testmultiplegenomes.RAST.CDS.695 or Aliivibrio_salmonicida_A_A32_bc76__testmultiplegenomes.RAST.CDS.672 or Aliivibrio_salmonicida_A_A32_bc76__testmultiplegenomes.RAST.CDS.671 or Aliivibrio_salmonicida_A_A32_bc76__testmultiplegenomes.RAST.CDS.669 or (Aliivibrio_salmonicida_A_A32_bc76__testmultiplegenomes.RAST.CDS.2773 or Aliivibrio_salmonicida_A_A32_bc76__testmultiplegenomes.RAST.CDS.694) or Aliivibrio_salmonicida_A_A32_bc76__testmultiplegenomes.RAST.CDS.673 | -
R_rxn05177: thiamine transport via ABC system | ATP [cytosol] + H2O [cytosol] + Thiamin [extracellular space] => H+ [cytosol] + ADP [cytosol] + Phosphate [cytosol] + Thiamin [cytosol] | several | 7.6.2.p | Aliivibrio_salmonicida_A_A32_bc76__testmultiplegenomes.RAST.CDS.235 and Aliivibrio_salmonicida_A_A32_bc76__testmultiplegenomes.RAST.CDS.233 and Aliivibrio_salmonicida_A_A32_bc76__testmultiplegenomes.RAST.CDS.234 | -
R_rxn09657: Thiamine transporter | H+ [extracellular space] + Thiamin [extracellular space] <=> H+ [cytosol] + Thiamin [cytosol] | several | - | unknown gene | -
R_rxn05181: Glycine betaine transport via ABC system | ATP [cytosol] + H2O [cytosol] + Glycine betaine [extracellular space] => H+ [cytosol] + ADP [cytosol] + Phosphate [cytosol] + Glycine betaine [cytosol] | several | 3.A.1.12.- | (Aliivibrio_salmonicida_A_A32_bc76__testmultiplegenomes.RAST.CDS.3831 or Aliivibrio_salmonicida_A_A32_bc76__testmultiplegenomes.RAST.CDS.4077) or Aliivibrio_salmonicida_A_A32_bc76__testmultiplegenomes.RAST.CDS.670 or Aliivibrio_salmonicida_A_A32_bc76__testmultiplegenomes.RAST.CDS.3829 or Aliivibrio_salmonicida_A_A32_bc76__testmultiplegenomes.RAST.CDS.3830 | -
R_rxn05579: Glycine betaine transport via proton symport reversible | Glycine betaine [extracellular space] + H+ [extracellular space] <=> H+ [cytosol] + Glycine betaine [cytosol] | several | 2.A.1.6.- | Aliivibrio_salmonicida_A_A32_bc76__testmultiplegenomes.RAST.CDS.690 or Aliivibrio_salmonicida_A_A32_bc76__testmultiplegenomes.RAST.CDS.1639 | -
R_rxn05183: D methionine transport via ABC system | ATP [cytosol] + H2O [cytosol] + D-Methionine [extracellular space] => H+ [cytosol] + ADP [cytosol] + Phosphate [cytosol] + D-Methionine [cytosol] | several | 7.4.2.j | Aliivibrio_salmonicida_A_A32_bc76__testmultiplegenomes.RAST.CDS.677 and (Aliivibrio_salmonicida_A_A32_bc76__testmultiplegenomes.RAST.CDS.4096 or Aliivibrio_salmonicida_A_A32_bc76__testmultiplegenomes.RAST.CDS.4098) and Aliivibrio_salmonicida_A_A32_bc76__testmultiplegenomes.RAST.CDS.678 | -
R_rxn05187: Vitamin ABC transport | ATP [cytosol] + H2O [cytosol] + cbl3 [extracellular space] => H+ [cytosol] + ADP [cytosol] + Phosphate [cytosol] + cbl3 [cytosol] | several | - | Aliivibrio_salmonicida_A_A32_bc76__testmultiplegenomes.RAST.CDS.3697 | -
R_rxn05195: ATP phosphohydrolase ferric ion transporting | ATP [cytosol] + H2O [cytosol] + Iron (Fe3+) [extracellular space] => H+ [cytosol] + ADP [cytosol] + Phosphate [cytosol] + Iron (Fe3+) [cytosol] | several | 3.6.3.30, 7.2.2.e | unknown gene | -
R_rxn05197: Uracil permease | H+ [extracellular space] + Uracil [extracellular space] <=> H+ [cytosol] + Uracil [cytosol] | several | 2.A.40.-.- | Aliivibrio_salmonicida_A_A32_bc76__testmultiplegenomes.RAST.CDS.2213 or Aliivibrio_salmonicida_A_A32_bc76__testmultiplegenomes.RAST.CDS.2213 | -
R_rxn05201: TRANS RXNBWI 115572cemaizeexpHYPOXANTHINE | H+ [extracellular space] + Hypoxanthine [extracellular space] <=> H+ [cytosol] + Hypoxanthine [cytosol] | several | - | Aliivibrio_salmonicida_A_A32_bc76__testmultiplegenomes.RAST.CDS.3855 | -
R_rxn05202: TRANS RXN 206ce | H+ [extracellular space] + Xanthine [extracellular space] <=> H+ [cytosol] + Xanthine [cytosol] | several | 2.A.40.-.- | Aliivibrio_salmonicida_A_A32_bc76__testmultiplegenomes.RAST.CDS.107 or Aliivibrio_salmonicida_A_A32_bc76__testmultiplegenomes.RAST.CDS.107 | -
R_rxn05205: Transport of deoxycytidine extracellular | Deoxycytidine [extracellular space] + H+ [extracellular space] <=> H+ [cytosol] + Deoxycytidine [cytosol] | several | - | Aliivibrio_salmonicida_A_A32_bc76__testmultiplegenomes.RAST.CDS.2331 or Aliivibrio_salmonicida_A_A32_bc76__testmultiplegenomes.RAST.CDS.1672 or Aliivibrio_salmonicida_A_A32_bc76__testmultiplegenomes.RAST.CDS.1416 or Aliivibrio_salmonicida_A_A32_bc76__testmultiplegenomes.RAST.CDS.501 | -
R_rxn05209: TRANS RXNBWI 115525cemaizeexpNA plus | 2 H+ [cytosol] + Sodium [extracellular space] <=> 2 H+ [extracellular space] + Sodium [cytosol] | several | - | Aliivibrio_salmonicida_A_A32_bc76__testmultiplegenomes.RAST.CDS.1285 or Aliivibrio_salmonicida_A_A32_bc76__testmultiplegenomes.RAST.CDS.2206 or Aliivibrio_salmonicida_A_A32_bc76__testmultiplegenomes.RAST.CDS.4090 or (Aliivibrio_salmonicida_A_A32_bc76__testmultiplegenomes.RAST.CDS.4090 or Aliivibrio_salmonicida_A_A32_bc76__testmultiplegenomes.RAST.CDS.3788) or Aliivibrio_salmonicida_A_A32_bc76__testmultiplegenomes.RAST.CDS.3788 or Aliivibrio_salmonicida_A_A32_bc76__testmultiplegenomes.RAST.CDS.24 or (Aliivibrio_salmonicida_A_A32_bc76__testmultiplegenomes.RAST.CDS.3116 and Aliivibrio_salmonicida_A_A32_bc76__testmultiplegenomes.RAST.CDS.1488) or Aliivibrio_salmonicida_A_A32_bc76__testmultiplegenomes.RAST.CDS.3116 or Aliivibrio_salmonicida_A_A32_bc76__testmultiplegenomes.RAST.CDS.2633 or Aliivibrio_salmonicida_A_A32_bc76__testmultiplegenomes.RAST.CDS.1915 or Aliivibrio_salmonicida_A_A32_bc76__testmultiplegenomes.RAST.CDS.2101 or Aliivibrio_salmonicida_A_A32_bc76__testmultiplegenomes.RAST.CDS.2103 or Aliivibrio_salmonicida_A_A32_bc76__testmultiplegenomes.RAST.CDS.2100 or Aliivibrio_salmonicida_A_A32_bc76__testmultiplegenomes.RAST.CDS.2102 or Aliivibrio_salmonicida_A_A32_bc76__testmultiplegenomes.RAST.CDS.2476 or Aliivibrio_salmonicida_A_A32_bc76__testmultiplegenomes.RAST.CDS.4287 | -
R_rxn05215: Alanine Sodium symporter | L-Alanine [extracellular space] + Sodium [extracellular space] => L-Alanine [cytosol] + Sodium [cytosol] | several | - | Aliivibrio_salmonicida_A_A32_bc76__testmultiplegenomes.RAST.CDS.2323 or Aliivibrio_salmonicida_A_A32_bc76__testmultiplegenomes.RAST.CDS.2382 | -
R_rxn05496: TRANS RXNBWI 115637cemaizeexpL ALPHA ALANINE | L-Alanine [extracellular space] + H+ [extracellular space] <=> H+ [cytosol] + L-Alanine [cytosol] | several | - | Aliivibrio_salmonicida_A_A32_bc76__testmultiplegenomes.RAST.CDS.2382 or Aliivibrio_salmonicida_A_A32_bc76__testmultiplegenomes.RAST.CDS.2323 | -
R_rxn05217: TRANS RXNBWI 115637cemaizeexpL ASPARTATE | L-Aspartate [extracellular space] + H+ [extracellular space] <=> H+ [cytosol] + L-Aspartate [cytosol] | several | - | Aliivibrio_salmonicida_A_A32_bc76__testmultiplegenomes.RAST.CDS.1637 or Aliivibrio_salmonicida_A_A32_bc76__testmultiplegenomes.RAST.CDS.1768 or Aliivibrio_salmonicida_A_A32_bc76__testmultiplegenomes.RAST.CDS.1597 | -
R_rxn05219: nonpolar amino acid transporting ATPase | ATP [cytosol] + H2O [cytosol] + L-Methionine [extracellular space] => H+ [cytosol] + ADP [cytosol] + Phosphate [cytosol] + L-Methionine [cytosol] | several | 3.6.3.22 | (Aliivibrio_salmonicida_A_A32_bc76__testmultiplegenomes.RAST.CDS.677 and Aliivibrio_salmonicida_A_A32_bc76__testmultiplegenomes.RAST.CDS.678 and (Aliivibrio_salmonicida_A_A32_bc76__testmultiplegenomes.RAST.CDS.4098 or Aliivibrio_salmonicida_A_A32_bc76__testmultiplegenomes.RAST.CDS.4096)) or Aliivibrio_salmonicida_A_A32_bc76__testmultiplegenomes.RAST.CDS.679 | -
R_rxn09672: TRANS RXNBWI 115637cemaizeexpMET | H+ [extracellular space] + L-Methionine [extracellular space] <=> H+ [cytosol] + L-Methionine [cytosol] | several | - | unknown gene | -
R_rxn05226: D glucose transport via PEP Pyr PTS | D-Glucose [extracellular space] + Phosphoenolpyruvate [cytosol] => Pyruvate [cytosol] + D-Glucose 6-phosphate [cytosol] | several | - | Aliivibrio_salmonicida_A_A32_bc76__testmultiplegenomes.RAST.CDS.2179 or Aliivibrio_salmonicida_A_A32_bc76__testmultiplegenomes.RAST.CDS.1494 or Aliivibrio_salmonicida_A_A32_bc76__testmultiplegenomes.RAST.CDS.2180 or Aliivibrio_salmonicida_A_A32_bc76__testmultiplegenomes.RAST.CDS.1990 or (Aliivibrio_salmonicida_A_A32_bc76__testmultiplegenomes.RAST.CDS.2847 or Aliivibrio_salmonicida_A_A32_bc76__testmultiplegenomes.RAST.CDS.3570) or Aliivibrio_salmonicida_A_A32_bc76__testmultiplegenomes.RAST.CDS.2178 or Aliivibrio_salmonicida_A_A32_bc76__testmultiplegenomes.RAST.CDS.1990 or Aliivibrio_salmonicida_A_A32_bc76__testmultiplegenomes.RAST.CDS.1494 | -
R_rxn05563: Glucose 6 phosphate transport via phosphate antiport | 2 Phosphate [cytosol] + D-Glucose 6-phosphate [extracellular space] <=> 2 Phosphate [extracellular space] + D-Glucose 6-phosphate [cytosol] | several | - | Aliivibrio_salmonicida_A_A32_bc76__testmultiplegenomes.RAST.CDS.3919 | -
R_rxn05243: TRANS RXNBWI 115637cemaizeexpLEU | H+ [extracellular space] + L-Leucine [extracellular space] <=> H+ [cytosol] + L-Leucine [cytosol] | several | - | unknown gene | -
R_rxn05244: TRANS RXNBWI 115637cemaizeexpILE | H+ [extracellular space] + L-Isoleucine [extracellular space] <=> H+ [cytosol] + L-Isoleucine [cytosol] | several | - | unknown gene | -
R_rxn05255: folate transport via proton simport | Folate [extracellular space] + H+ [extracellular space] <=> H+ [cytosol] + Folate [cytosol] | several | - | unknown gene | -
R_rxn05300: TRANS RXNBWI 115637cemaizeexpTHR | H+ [extracellular space] + L-Threonine [extracellular space] <=> H+ [cytosol] + L-Threonine [cytosol] | several | - | unknown gene | -
R_rxn05301: TRANS RXNBWI 115637cemaizeexpTYR | H+ [extracellular space] + L-Tyrosine [extracellular space] <=> H+ [cytosol] + L-Tyrosine [cytosol] | several | 2.A.3.1.- | Aliivibrio_salmonicida_A_A32_bc76__testmultiplegenomes.RAST.CDS.1584 or Aliivibrio_salmonicida_A_A32_bc76__testmultiplegenomes.RAST.CDS.1559 or Aliivibrio_salmonicida_A_A32_bc76__testmultiplegenomes.RAST.CDS.1585 | -
R_rxn05306: TRANS RXNBWI 115637cemaizeexpPHE | H+ [extracellular space] + L-Phenylalanine [extracellular space] <=> H+ [cytosol] + L-Phenylalanine [cytosol] | several | 2.A.3.1.- | unknown gene | -
R_rxn05307: TRANS RXNBWI 115637cemaizeexpSER | H+ [extracellular space] + L-Serine [extracellular space] <=> H+ [cytosol] + L-Serine [cytosol] | several | 2.A.42.-.- | Aliivibrio_salmonicida_A_A32_bc76__testmultiplegenomes.RAST.CDS.1579 | -
R_rxn05308: Pantothenate reversible transport via proton symport | H+ [extracellular space] + pnto_R [extracellular space] <=> H+ [cytosol] + pnto_R [cytosol] | several | - | unknown gene | -
R_rxn05310: Nicotinate transport Plasma membrane | Nicotinate [extracellular space] <=> Nicotinate [cytosol] | several | - | unknown gene | -
R_rxn05312: Inorganic phosphate transporter | H+ [cytosol] + Phosphate [cytosol] => H+ [extracellular space] + Phosphate [extracellular space] | several | 2.A.20.-.- | Aliivibrio_salmonicida_A_A32_bc76__testmultiplegenomes.RAST.CDS.2509 | -
R_rxn05313: phosphate transport inout via three Na plus symporter | 3 Sodium [extracellular space] + Phosphate [extracellular space] => Phosphate [cytosol] + 3 Sodium [cytosol] | several | 2.A.58.-.- | Aliivibrio_salmonicida_A_A32_bc76__testmultiplegenomes.RAST.CDS.454 | -
R_rxn05319: TRANS RXNBWI 115401cemaizeexpOH | H2O [extracellular space] <=> H2O [cytosol] | several | - | Aliivibrio_salmonicida_A_A32_bc76__testmultiplegenomes.RAST.CDS.1199 | -
R_rxn05466: TRANS RXN 173ce | Ammonium [extracellular space] <=> Ammonium [cytosol] | several | - | Aliivibrio_salmonicida_A_A32_bc76__testmultiplegenomes.RAST.CDS.2425 | -
R_rxn05467: CO2 transporter via diffusion | CO2 [extracellular space] <=> CO2 [cytosol] | several | - | unknown gene | -
R_rxn05468: TRANS RXNAVI 26568ce | O2 [extracellular space] => O2 [cytosol] | several | - | unknown gene | -
R_rxn05488: acetate reversible transport via proton symport | Acetate [extracellular space] + H+ [extracellular space] <=> H+ [cytosol] + Acetate [cytosol] | several | 2.A.1.13.- | Aliivibrio_salmonicida_A_A32_bc76__testmultiplegenomes.RAST.CDS.1602 | -